KERATAN SULFATE SYNTHESIS in an organism or community that the file does not name
Subsystem of Reduced_model_CF_WT_P2_Bio142 (LewisLabUCSD/iCHO3K), a genome-scale metabolic model of an organism or community that the file does not name. It holds 59 reactions and 23 genes.

reaction | equation | compartment | EC | gene rule | PMID
beta-N-acetylglucosaminylglycopeptide beta-1,4-galactosyltransferase, Golgi | 2 udpgalactose + core4 g => 2 H+ + 2 udp c9h11n2o12p2 + keratan sulfate ii biosynthesis, precursor 1 | Golgi apparatus | - | B4galt5 or B4galt1 or B4galt3 or B4galt2 or B4galt4 | -
beta-galactoside alpha-2,3-sialyltransferase | cmp-n-acetylneuraminate + keratan sulfate ii biosynthesis, precursor 1 => H+ + cmp c9h12n3o8p + keratan sulfate ii boisynthesis, precursor 2 | Golgi apparatus | - | St3gal4 or LOC100754088 or St3gal2 or LOC113830741 | -
N-acetyllactosaminide beta-1,3-N-acetylglucosaminyltransferase, Golgi apparatus | udp-n-acetyl-d-glucosamine + keratan sulfate ii boisynthesis, precursor 2 => H+ + udp c9h11n2o12p2 + keratan sulfate ii biosynthesis, precursor 3 | Golgi apparatus | - | B3gnt2 or B3gnt4 or B4gat1 or B3gnt7 or B3gntl1 or B3gnt3 or B3gnt8 or B3gnt9 | -
beta-N-acetylglucosaminylglycopeptide beta-1,4-galactosyltransferase, Golgi | udpgalactose + keratan sulfate ii biosynthesis, precursor 3 => H+ + udp c9h11n2o12p2 + keratan sulfate ii biosynthesis, precursor 4 | Golgi apparatus | - | B4galt5 or B4galt1 or B4galt3 or B4galt2 or B4galt4 | -
N-acetyllactosaminide beta-1,3-N-acetylglucosaminyltransferase, Golgi apparatus | udp-n-acetyl-d-glucosamine + keratan sulfate ii biosynthesis, precursor 4 => H+ + udp c9h11n2o12p2 + keratan sulfate ii biosynthesis, precursor 5 | Golgi apparatus | - | B3gnt2 or B3gnt4 or B4gat1 or B3gnt7 or B3gntl1 or B3gnt3 or B3gnt8 or B3gnt9 | -
galactose/N-acetylglucosamine 6-O-sulfotransferase, Golgi apparatus | keratan sulfate ii biosynthesis, precursor 5 + 3'-phosphoadenosine 5'-phosphosulfate; (2r,3s,4r,5r)-5-(6-amino-9h-purin-9-yl)-4-hydroxy-2-({[(sulfonatooxy)phosphinato]oxy}methyl)oxolan-3-yl phosphate => H+ + keratan sulfate ii biosynthesis, precursor 6 + adenosine 3',5'-bismonophosphate | Golgi apparatus | - | Chst2 or Chst4 or Chst6 | -
beta-N-acetylglucosaminylglycopeptide beta-1,4-galactosyltransferase, Golgi | udpgalactose + keratan sulfate ii biosynthesis, precursor 6 => H+ + udp c9h11n2o12p2 + keratan sulfate ii biosynthesis, precursor 7 | Golgi apparatus | - | B4galt5 or B4galt1 or B4galt3 or B4galt2 or B4galt4 | -
N-acetyllactosaminide beta-1,3-N-acetylglucosaminyltransferase, Golgi apparatus | udp-n-acetyl-d-glucosamine + keratan sulfate ii biosynthesis, precursor 7 => H+ + udp c9h11n2o12p2 + keratan sulfate ii biosynthesis, precursor 8 | Golgi apparatus | - | B3gnt2 or B3gnt4 or B4gat1 or B3gnt7 or B3gntl1 or B3gnt3 or B3gnt8 or B3gnt9 | -
galactose/N-acetylglucosamine 6-O-sulfotransferase, Golgi apparatus | keratan sulfate ii biosynthesis, precursor 8 + 3'-phosphoadenosine 5'-phosphosulfate; (2r,3s,4r,5r)-5-(6-amino-9h-purin-9-yl)-4-hydroxy-2-({[(sulfonatooxy)phosphinato]oxy}methyl)oxolan-3-yl phosphate => H+ + keratan sulfate ii biosynthesis, precursor 9 + adenosine 3',5'-bismonophosphate | Golgi apparatus | - | Chst2 or Chst4 or Chst6 | -
beta-N-acetylglucosaminylglycopeptide beta-1,4-galactosyltransferase, Golgi | udpgalactose + keratan sulfate ii biosynthesis, precursor 9 => H+ + udp c9h11n2o12p2 + keratan sulfate ii biosynthesis, precursor 10 | Golgi apparatus | - | B4galt5 or B4galt1 or B4galt3 or B4galt2 or B4galt4 | -
galactose/N-acetylglucosamine 6-O-sulfotransferase, Golgi apparatus | keratan sulfate ii biosynthesis, precursor 10 + 3'-phosphoadenosine 5'-phosphosulfate; (2r,3s,4r,5r)-5-(6-amino-9h-purin-9-yl)-4-hydroxy-2-({[(sulfonatooxy)phosphinato]oxy}methyl)oxolan-3-yl phosphate => H+ + adenosine 3',5'-bismonophosphate + keratan sulfate ii (core 4-linked) | Golgi apparatus | - | Chst1 or Chst3 | -
beta-galactoside alpha-2,3-sialyltransferase (core 2) | cmp-n-acetylneuraminate + core2 g => H+ + cmp c9h12n3o8p + keratan sulfate ii biosynthesis, precursor 1 | Golgi apparatus | - | St3gal4 or LOC100754088 or St3gal2 or LOC113830741 | -
beta-N-acetylglucosaminylglycopeptide beta-1,4-galactosyltransferase, Golgi | udpgalactose + keratan sulfate ii biosynthesis, precursor 1 => H+ + udp c9h11n2o12p2 + keratan sulfate ii biosynthesis, precursor 2 | Golgi apparatus | - | B4galt5 or B4galt1 or B4galt3 or B4galt2 or B4galt4 | -
N-acetyllactosaminide beta-1,3-N-acetylglucosaminyltransferase, Golgi apparatus | udp-n-acetyl-d-glucosamine + keratan sulfate ii biosynthesis, precursor 2 => H+ + udp c9h11n2o12p2 + keratan sulfate ii biosynthesis, precursor 3 | Golgi apparatus | - | B3gnt2 or B3gnt4 or B4gat1 or B3gnt7 or B3gntl1 or B3gnt3 or B3gnt8 or B3gnt9 | -
beta-N-acetylglucosaminylglycopeptide beta-1,4-galactosyltransferase, Golgi | udpgalactose + keratan sulfate ii biosynthesis, precursor 3 => H+ + udp c9h11n2o12p2 + keratan sulfate ii biosynthesis, precursor 4 | Golgi apparatus | - | B4galt5 or B4galt1 or B4galt3 or B4galt2 or B4galt4 | -
N-acetyllactosaminide beta-1,3-N-acetylglucosaminyltransferase, Golgi apparatus | udp-n-acetyl-d-glucosamine + keratan sulfate ii biosynthesis, precursor 4 => H+ + udp c9h11n2o12p2 + keratan sulfate ii biosynthesis, precursor 5 | Golgi apparatus | - | B3gnt2 or B3gnt4 or B4gat1 or B3gnt7 or B3gntl1 or B3gnt3 or B3gnt8 or B3gnt9 | -
galactose/N-acetylglucosamine 6-O-sulfotransferase, Golgi apparatus | keratan sulfate ii biosynthesis, precursor 5 + 3'-phosphoadenosine 5'-phosphosulfate; (2r,3s,4r,5r)-5-(6-amino-9h-purin-9-yl)-4-hydroxy-2-({[(sulfonatooxy)phosphinato]oxy}methyl)oxolan-3-yl phosphate => H+ + keratan sulfate ii biosynthesis, precursor 6 + adenosine 3',5'-bismonophosphate | Golgi apparatus | - | Chst2 or Chst4 or Chst6 | -
beta-N-acetylglucosaminylglycopeptide beta-1,4-galactosyltransferase, Golgi | udpgalactose + keratan sulfate ii biosynthesis, precursor 6 => H+ + udp c9h11n2o12p2 + keratan sulfate ii biosynthesis, precursor 7 | Golgi apparatus | - | B4galt5 or B4galt1 or B4galt3 or B4galt2 or B4galt4 | -
N-acetyllactosaminide beta-1,3-N-acetylglucosaminyltransferase, Golgi apparatus | udp-n-acetyl-d-glucosamine + keratan sulfate ii biosynthesis, precursor 7 => H+ + udp c9h11n2o12p2 + keratan sulfate ii biosynthesis, precursor 8 | Golgi apparatus | - | B3gnt2 or B3gnt4 or B4gat1 or B3gnt7 or B3gntl1 or B3gnt3 or B3gnt8 or B3gnt9 | -
galactose/N-acetylglucosamine 6-O-sulfotransferase, Golgi apparatus | keratan sulfate ii biosynthesis, precursor 8 + 3'-phosphoadenosine 5'-phosphosulfate; (2r,3s,4r,5r)-5-(6-amino-9h-purin-9-yl)-4-hydroxy-2-({[(sulfonatooxy)phosphinato]oxy}methyl)oxolan-3-yl phosphate => H+ + keratan sulfate ii biosynthesis, precursor 9 + adenosine 3',5'-bismonophosphate | Golgi apparatus | - | Chst2 or Chst4 or Chst6 | -
beta-N-acetylglucosaminylglycopeptide beta-1,4-galactosyltransferase, Golgi | udpgalactose + keratan sulfate ii biosynthesis, precursor 9 => H+ + udp c9h11n2o12p2 + keratan sulfate ii biosynthesis, precursor 10 | Golgi apparatus | - | B4galt5 or B4galt1 or B4galt3 or B4galt2 or B4galt4 | -
galactose/N-acetylglucosamine 6-O-sulfotransferase, Golgi apparatus | keratan sulfate ii biosynthesis, precursor 10 + 3'-phosphoadenosine 5'-phosphosulfate; (2r,3s,4r,5r)-5-(6-amino-9h-purin-9-yl)-4-hydroxy-2-({[(sulfonatooxy)phosphinato]oxy}methyl)oxolan-3-yl phosphate => H+ + adenosine 3',5'-bismonophosphate + keratan sulfate ii (core 2-linked) | Golgi apparatus | - | Chst1 or Chst3 | -
beta-galactoside alpha-2,3-sialyltransferase (complex N-glycan) | cmp-n-acetylneuraminate + {[galactosyl-(1,4)-n-acetyl-glucosaminyl-(1,2)-mannosyl-(1,3)-],[n-acetyl-glucosaminyl-(1,2)-mannosyl-(1,6)-]mannosyl-(1,4)-n-acetyl-glucosaminyl-(1,4)-[fucosyl-(1,6)]-n-acetyl-glucosaminyl}asparagine => H+ + cmp c9h12n3o8p + keratan sulfate i biosynthesis, precursor 1 | Golgi apparatus | - | St3gal3 | -
N-acetyllactosaminide beta-1,3-N-acetylglucosaminyltransferase, Golgi apparatus | udp-n-acetyl-d-glucosamine + keratan sulfate i biosynthesis, precursor 1 => H+ + udp c9h11n2o12p2 + keratan sulfate i biosynthesis, precursor 2 | Golgi apparatus | - | B3gnt2 or B3gnt4 or B4gat1 or B3gnt7 or B3gntl1 or B3gnt3 or B3gnt8 or B3gnt9 | -
beta-N-acetylglucosaminylglycopeptide beta-1,4-galactosyltransferase, Golgi | udpgalactose + keratan sulfate i biosynthesis, precursor 2 => H+ + udp c9h11n2o12p2 + keratan sulfate i biosynthesis, precursor 3 | Golgi apparatus | - | B4galt5 or B4galt1 or B4galt3 or B4galt2 or B4galt4 | -
N-acetyllactosaminide beta-1,3-N-acetylglucosaminyltransferase, Golgi apparatus | udp-n-acetyl-d-glucosamine + keratan sulfate i biosynthesis, precursor 3 => H+ + udp c9h11n2o12p2 + keratan sulfate i biosynthesis, precursor 4 | Golgi apparatus | - | B3gnt2 or B3gnt4 or B4gat1 or B3gnt7 or B3gntl1 or B3gnt3 or B3gnt8 or B3gnt9 | -
galactose/N-acetylglucosamine 6-O-sulfotransferase, Golgi apparatus | keratan sulfate i biosynthesis, precursor 4 + 3'-phosphoadenosine 5'-phosphosulfate; (2r,3s,4r,5r)-5-(6-amino-9h-purin-9-yl)-4-hydroxy-2-({[(sulfonatooxy)phosphinato]oxy}methyl)oxolan-3-yl phosphate => H+ + keratan sulfate i biosynthesis, precursor 5 + adenosine 3',5'-bismonophosphate | Golgi apparatus | - | Chst2 or Chst4 or Chst6 | -
beta-N-acetylglucosaminylglycopeptide beta-1,4-galactosyltransferase, Golgi | udpgalactose + keratan sulfate i biosynthesis, precursor 5 => H+ + udp c9h11n2o12p2 + keratan sulfate i biosynthesis, precursor 6 | Golgi apparatus | - | B4galt5 or B4galt1 or B4galt3 or B4galt2 or B4galt4 | -
N-acetyllactosaminide beta-1,3-N-acetylglucosaminyltransferase, Golgi apparatus | udp-n-acetyl-d-glucosamine + keratan sulfate i biosynthesis, precursor 6 => H+ + udp c9h11n2o12p2 + keratan sulfate i biosynthesis, precursor 7 | Golgi apparatus | - | B3gnt2 or B3gnt4 or B4gat1 or B3gnt7 or B3gntl1 or B3gnt3 or B3gnt8 or B3gnt9 | -
galactose/N-acetylglucosamine 6-O-sulfotransferase, Golgi apparatus | keratan sulfate i biosynthesis, precursor 7 + 3'-phosphoadenosine 5'-phosphosulfate; (2r,3s,4r,5r)-5-(6-amino-9h-purin-9-yl)-4-hydroxy-2-({[(sulfonatooxy)phosphinato]oxy}methyl)oxolan-3-yl phosphate => H+ + keratan sulfate i biosynthesis, precursor 8 + adenosine 3',5'-bismonophosphate | Golgi apparatus | - | Chst2 or Chst4 or Chst6 | -
beta-N-acetylglucosaminylglycopeptide beta-1,4-galactosyltransferase, Golgi | udpgalactose + keratan sulfate i biosynthesis, precursor 8 => H+ + udp c9h11n2o12p2 + keratan sulfate i biosynthesis, precursor 9 | Golgi apparatus | - | B4galt5 or B4galt1 or B4galt3 or B4galt2 or B4galt4 | -
N-acetyllactosaminide beta-1,3-N-acetylglucosaminyltransferase, Golgi apparatus | udp-n-acetyl-d-glucosamine + keratan sulfate i biosynthesis, precursor 9 => H+ + udp c9h11n2o12p2 + keratan sulfate i biosynthesis, precursor 10 | Golgi apparatus | - | B3gnt2 or B3gnt4 or B4gat1 or B3gnt7 or B3gntl1 or B3gnt3 or B3gnt8 or B3gnt9 | -
galactose/N-acetylglucosamine 6-O-sulfotransferase, Golgi apparatus | keratan sulfate i biosynthesis, precursor 10 + 3'-phosphoadenosine 5'-phosphosulfate; (2r,3s,4r,5r)-5-(6-amino-9h-purin-9-yl)-4-hydroxy-2-({[(sulfonatooxy)phosphinato]oxy}methyl)oxolan-3-yl phosphate => H+ + keratan sulfate i biosynthesis, precursor 11 + adenosine 3',5'-bismonophosphate | Golgi apparatus | - | Chst2 or Chst4 or Chst6 | -
beta-N-acetylglucosaminylglycopeptide beta-1,4-galactosyltransferase, Golgi | udpgalactose + keratan sulfate i biosynthesis, precursor 11 => H+ + udp c9h11n2o12p2 + keratan sulfate i biosynthesis, precursor 12 | Golgi apparatus | - | B4galt5 or B4galt1 or B4galt3 or B4galt2 or B4galt4 | -
N-acetyllactosaminide beta-1,3-N-acetylglucosaminyltransferase, Golgi apparatus | udp-n-acetyl-d-glucosamine + keratan sulfate i biosynthesis, precursor 12 => H+ + udp c9h11n2o12p2 + keratan sulfate i biosynthesis, precursor 13 | Golgi apparatus | - | B3gnt2 or B3gnt4 or B4gat1 or B3gnt7 or B3gntl1 or B3gnt3 or B3gnt8 or B3gnt9 | -
galactose/N-acetylglucosamine 6-O-sulfotransferase, Golgi apparatus | keratan sulfate i biosynthesis, precursor 13 + 3'-phosphoadenosine 5'-phosphosulfate; (2r,3s,4r,5r)-5-(6-amino-9h-purin-9-yl)-4-hydroxy-2-({[(sulfonatooxy)phosphinato]oxy}methyl)oxolan-3-yl phosphate => H+ + keratan sulfate i biosynthesis, precursor 14 + adenosine 3',5'-bismonophosphate | Golgi apparatus | - | Chst2 or Chst4 or Chst6 | -
beta-N-acetylglucosaminylglycopeptide beta-1,4-galactosyltransferase, Golgi | udpgalactose + keratan sulfate i biosynthesis, precursor 14 => H+ + udp c9h11n2o12p2 + keratan sulfate i biosynthesis, precursor 15 | Golgi apparatus | - | B4galt5 or B4galt1 or B4galt3 or B4galt2 or B4galt4 | -
N-acetyllactosaminide beta-1,3-N-acetylglucosaminyltransferase, Golgi apparatus | udp-n-acetyl-d-glucosamine + keratan sulfate i biosynthesis, precursor 15 => H+ + udp c9h11n2o12p2 + keratan sulfate i biosynthesis, precursor 16 | Golgi apparatus | - | B3gnt2 or B3gnt4 or B4gat1 or B3gnt7 or B3gntl1 or B3gnt3 or B3gnt8 or B3gnt9 | -
galactose/N-acetylglucosamine 6-O-sulfotransferase, Golgi apparatus | keratan sulfate i biosynthesis, precursor 16 + 3'-phosphoadenosine 5'-phosphosulfate; (2r,3s,4r,5r)-5-(6-amino-9h-purin-9-yl)-4-hydroxy-2-({[(sulfonatooxy)phosphinato]oxy}methyl)oxolan-3-yl phosphate => H+ + keratan sulfate i biosynthesis, precursor 17 + adenosine 3',5'-bismonophosphate | Golgi apparatus | - | Chst2 or Chst4 or Chst6 | -
beta-N-acetylglucosaminylglycopeptide beta-1,4-galactosyltransferase, Golgi | udpgalactose + keratan sulfate i biosynthesis, precursor 17 => H+ + udp c9h11n2o12p2 + keratan sulfate i biosynthesis, precursor 18 | Golgi apparatus | - | B4galt5 or B4galt1 or B4galt3 or B4galt2 or B4galt4 | -
N-acetyllactosaminide beta-1,3-N-acetylglucosaminyltransferase, Golgi apparatus | udp-n-acetyl-d-glucosamine + keratan sulfate i biosynthesis, precursor 18 => H+ + udp c9h11n2o12p2 + keratan sulfate i biosynthesis, precursor 19 | Golgi apparatus | - | B3gnt2 or B3gnt4 or B4gat1 or B3gnt7 or B3gntl1 or B3gnt3 or B3gnt8 or B3gnt9 | -
galactose/N-acetylglucosamine 6-O-sulfotransferase, Golgi apparatus | keratan sulfate i biosynthesis, precursor 19 + 3'-phosphoadenosine 5'-phosphosulfate; (2r,3s,4r,5r)-5-(6-amino-9h-purin-9-yl)-4-hydroxy-2-({[(sulfonatooxy)phosphinato]oxy}methyl)oxolan-3-yl phosphate => H+ + keratan sulfate i biosynthesis, precursor 20 + adenosine 3',5'-bismonophosphate | Golgi apparatus | - | Chst2 or Chst4 or Chst6 | -
beta-N-acetylglucosaminylglycopeptide beta-1,4-galactosyltransferase, Golgi | udpgalactose + keratan sulfate i biosynthesis, precursor 20 => H+ + udp c9h11n2o12p2 + keratan sulfate i biosynthesis, precursor 21 | Golgi apparatus | - | B4galt5 or B4galt1 or B4galt3 or B4galt2 or B4galt4 | -
N-acetyllactosaminide beta-1,3-N-acetylglucosaminyltransferase, Golgi apparatus | udp-n-acetyl-d-glucosamine + keratan sulfate i biosynthesis, precursor 21 => H+ + udp c9h11n2o12p2 + keratan sulfate i biosynthesis, precursor 22 | Golgi apparatus | - | B3gnt2 or B3gnt4 or B4gat1 or B3gnt7 or B3gntl1 or B3gnt3 or B3gnt8 or B3gnt9 | -
galactose/N-acetylglucosamine 6-O-sulfotransferase, Golgi apparatus | keratan sulfate i biosynthesis, precursor 22 + 3'-phosphoadenosine 5'-phosphosulfate; (2r,3s,4r,5r)-5-(6-amino-9h-purin-9-yl)-4-hydroxy-2-({[(sulfonatooxy)phosphinato]oxy}methyl)oxolan-3-yl phosphate => H+ + keratan sulfate i biosynthesis, precursor 23 + adenosine 3',5'-bismonophosphate | Golgi apparatus | - | Chst2 or Chst4 or Chst6 | -
beta-N-acetylglucosaminylglycopeptide beta-1,4-galactosyltransferase, Golgi | udpgalactose + keratan sulfate i biosynthesis, precursor 23 => H+ + udp c9h11n2o12p2 + keratan sulfate i biosynthesis, precursor 24 | Golgi apparatus | - | B4galt5 or B4galt1 or B4galt3 or B4galt2 or B4galt4 | -
N-acetyllactosaminide beta-1,3-N-acetylglucosaminyltransferase, Golgi apparatus | udp-n-acetyl-d-glucosamine + keratan sulfate i biosynthesis, precursor 24 => H+ + udp c9h11n2o12p2 + keratan sulfate i biosynthesis, precursor 25 | Golgi apparatus | - | B3gnt2 or B3gnt4 or B4gat1 or B3gnt7 or B3gntl1 or B3gnt3 or B3gnt8 or B3gnt9 | -
galactose/N-acetylglucosamine 6-O-sulfotransferase, Golgi apparatus | keratan sulfate i biosynthesis, precursor 25 + 3'-phosphoadenosine 5'-phosphosulfate; (2r,3s,4r,5r)-5-(6-amino-9h-purin-9-yl)-4-hydroxy-2-({[(sulfonatooxy)phosphinato]oxy}methyl)oxolan-3-yl phosphate => H+ + keratan sulfate i biosynthesis, precursor 26 + adenosine 3',5'-bismonophosphate | Golgi apparatus | - | Chst2 or Chst4 or Chst6 | -
beta-N-acetylglucosaminylglycopeptide beta-1,4-galactosyltransferase, Golgi | udpgalactose + keratan sulfate i biosynthesis, precursor 26 => H+ + udp c9h11n2o12p2 + keratan sulfate i biosynthesis, precursor 27 | Golgi apparatus | - | B4galt5 or B4galt1 or B4galt3 or B4galt2 or B4galt4 | -
N-acetyllactosaminide beta-1,3-N-acetylglucosaminyltransferase, Golgi apparatus | udp-n-acetyl-d-glucosamine + keratan sulfate i biosynthesis, precursor 27 => H+ + udp c9h11n2o12p2 + keratan sulfate i biosynthesis, precursor 28 | Golgi apparatus | - | B3gnt2 or B3gnt4 or B4gat1 or B3gnt7 or B3gntl1 or B3gnt3 or B3gnt8 or B3gnt9 | -
galactose/N-acetylglucosamine 6-O-sulfotransferase, Golgi apparatus | keratan sulfate i biosynthesis, precursor 28 + 3'-phosphoadenosine 5'-phosphosulfate; (2r,3s,4r,5r)-5-(6-amino-9h-purin-9-yl)-4-hydroxy-2-({[(sulfonatooxy)phosphinato]oxy}methyl)oxolan-3-yl phosphate => H+ + keratan sulfate i biosynthesis, precursor 29 + adenosine 3',5'-bismonophosphate | Golgi apparatus | - | Chst2 or Chst4 or Chst6 | -
beta-N-acetylglucosaminylglycopeptide beta-1,4-galactosyltransferase, Golgi | udpgalactose + keratan sulfate i biosynthesis, precursor 29 => H+ + udp c9h11n2o12p2 + keratan sulfate i biosynthesis, precursor 30 | Golgi apparatus | - | B4galt5 or B4galt1 or B4galt3 or B4galt2 or B4galt4 | -
N-acetyllactosaminide beta-1,3-N-acetylglucosaminyltransferase, Golgi apparatus | udp-n-acetyl-d-glucosamine + keratan sulfate i biosynthesis, precursor 30 => H+ + udp c9h11n2o12p2 + keratan sulfate i biosynthesis, precursor 31 | Golgi apparatus | - | B3gnt2 or B3gnt4 or B4gat1 or B3gnt7 or B3gntl1 or B3gnt3 or B3gnt8 or B3gnt9 | -
galactose/N-acetylglucosamine 6-O-sulfotransferase, Golgi apparatus | keratan sulfate i biosynthesis, precursor 31 + 3'-phosphoadenosine 5'-phosphosulfate; (2r,3s,4r,5r)-5-(6-amino-9h-purin-9-yl)-4-hydroxy-2-({[(sulfonatooxy)phosphinato]oxy}methyl)oxolan-3-yl phosphate => H+ + keratan sulfate i biosynthesis, precursor 32 + adenosine 3',5'-bismonophosphate | Golgi apparatus | - | Chst2 or Chst4 or Chst6 | -
beta-N-acetylglucosaminylglycopeptide beta-1,4-galactosyltransferase, Golgi | udpgalactose + keratan sulfate i biosynthesis, precursor 32 => H+ + udp c9h11n2o12p2 + keratan sulfate i biosynthesis, precursor 33 | Golgi apparatus | - | B4galt5 or B4galt1 or B4galt3 or B4galt2 or B4galt4 | -
N-acetyllactosaminide beta-1,3-N-acetylglucosaminyltransferase, Golgi apparatus | udp-n-acetyl-d-glucosamine + keratan sulfate i biosynthesis, precursor 33 => H+ + udp c9h11n2o12p2 + keratan sulfate i biosynthesis, precursor 34 | Golgi apparatus | - | B3gnt2 or B3gnt4 or B4gat1 or B3gnt7 or B3gntl1 or B3gnt3 or B3gnt8 or B3gnt9 | -
galactose/N-acetylglucosamine 6-O-sulfotransferase, Golgi apparatus | keratan sulfate i biosynthesis, precursor 34 + 3'-phosphoadenosine 5'-phosphosulfate; (2r,3s,4r,5r)-5-(6-amino-9h-purin-9-yl)-4-hydroxy-2-({[(sulfonatooxy)phosphinato]oxy}methyl)oxolan-3-yl phosphate => H+ + keratan sulfate i biosynthesis, precursor 35 + adenosine 3',5'-bismonophosphate | Golgi apparatus | - | Chst2 or Chst4 or Chst6 | -
beta-N-acetylglucosaminylglycopeptide beta-1,4-galactosyltransferase, Golgi | udpgalactose + keratan sulfate i biosynthesis, precursor 35 => H+ + udp c9h11n2o12p2 + keratan sulfate i biosynthesis, precursor 36 | Golgi apparatus | - | B4galt5 or B4galt1 or B4galt3 or B4galt2 or B4galt4 | -
galactose/N-acetylglucosamine 6-O-sulfotransferase, Golgi apparatus | keratan sulfate i biosynthesis, precursor 36 + 3'-phosphoadenosine 5'-phosphosulfate; (2r,3s,4r,5r)-5-(6-amino-9h-purin-9-yl)-4-hydroxy-2-({[(sulfonatooxy)phosphinato]oxy}methyl)oxolan-3-yl phosphate => H+ + adenosine 3',5'-bismonophosphate + keratan sulfate i | Golgi apparatus | - | Chst1 or Chst3 | -